Threonine and Lysine Metabolism in Achromobacter xylosoxidans
Subsystem of Achromobacter xylosoxidans PCF1_G1388 (cristalzucsd/Achromobacter_xylosoxidans), a genome-scale metabolic model of Achromobacter xylosoxidans. It holds 19 reactions and 23 genes.
The model file names no subsystems; reactions are grouped by the subsystem or pathway that their identifiers have in BiGG, VMH, KEGG or MetaCyc, so a group may be only a fragment of its pathway.

1. Succinyl-diaminopimelate desuccinylase (SDPDS), EC 3.5.1.18
   N-Succinyl-LL-2,6-diaminoheptanedioate + H2O => LL-2,6-Diaminoheptanedioate + Succinate  (cytoplasm)
   Genes: fig|222.277.peg.261

2. Diaminopimelate epimerase (DAPE), EC 5.1.1.7
   LL-2,6-Diaminoheptanedioate <=> Meso-2,6-Diaminoheptanedioate  (cytoplasm)
   Genes: fig|222.277.peg.4214

3. Diaminopimelate decarboxylase (DAPDC), EC 4.1.1.20
   H+ + Meso-2,6-Diaminoheptanedioate => L-Lysine + CO2  (cytoplasm)
   Genes: fig|222.277.peg.181 or fig|222.277.peg.4108

4. Lysine decarboxylase (LYSDC), EC 4.1.1.18
   H+ + L-Lysine => 1,5-Diaminopentane + CO2  (cytoplasm)
   Genes: fig|222.277.peg.4696

5. Lysine 2,3-aminomutase (LYSAM), EC 5.4.3.2
   L-Lysine <=> (3S)-3,6-Diaminohexanoate  (cytoplasm)
   Genes: fig|222.277.peg.1354

6. Homoserine kinase (HSK), EC 2.7.1.39
   L-Homoserine + ATP => H+ + ADP + O-Phospho-L-homoserine  (cytoplasm)
   Genes: fig|222.277.peg.1964

7. Threonine synthase (THRS), EC 4.2.3.1
   H2O + O-Phospho-L-homoserine => L-Threonine + Phosphate  (cytoplasm)
   Genes: fig|222.277.peg.2341

8. Threonine aldolase (THRA), EC 4.1.2.5, 4.1.2.48
   L-Threonine => Glycine + Acetaldehyde  (cytoplasm)
   Genes: fig|222.277.peg.3975 or fig|222.277.peg.3575 or fig|222.277.peg.2620

9. Aspartate kinase (ASPK), EC 2.7.2.4
   L-Aspartate + ATP <=> ADP + 4-Phospho-L-aspartate  (cytoplasm)
   Genes: fig|222.277.peg.5619

10. Aspartate-semialdehyde dehydrogenase (ASAD), EC 1.2.1.11
   L-Aspartate 4-semialdehyde + Phosphate + NADP+ <=> H+ + NADPH + 4-Phospho-L-aspartate  (cytoplasm)
   Genes: fig|222.277.peg.1940

11. Homoserine dehydrogenase (NADPH) (HSDy), EC 1.1.1.3
   L-Homoserine + NADP+ <=> H+ + L-Aspartate 4-semialdehyde + NADPH  (cytoplasm)
   Genes: fig|222.277.peg.2342 or fig|222.277.peg.4515

12. Dihydrodipicolinate synthase (DHDPS)
   L-Aspartate 4-semialdehyde + Pyruvate => H+ + 2 H2O + 2,3-Dihydrodipicolinate  (cytoplasm)
   Genes: fig|222.277.peg.5562

13. Dihydrodipicolinate reductase (NADPH) (DHDPRy), EC 1.3.1.26
   H+ + NADPH + 2,3-Dihydrodipicolinate => NADP+ + 2,3,4,5-Tetrahydrodipicolinate  (cytoplasm)
   Genes: fig|222.277.peg.2907

14. Tetrahydrodipicolinate succinylase (THDPS), EC 2.3.1.117
   H2O + 2,3,4,5-Tetrahydrodipicolinate + Succinyl-CoA => N-Succinyl-2-L-amino-6-oxoheptanedioate + CoA  (cytoplasm)
   Genes: fig|222.277.peg.3571 or fig|222.277.peg.262

15. Succinyldiaminopimelate transaminase (SDPTA), EC 2.6.1.17
   2-Oxoglutarate + N-Succinyl-LL-2,6-diaminoheptanedioate <=> L-Glutamate + N-Succinyl-2-L-amino-6-oxoheptanedioate  (cytoplasm)
   Genes: fig|222.277.peg.263

16. L-allo-Threonine Aldolase (THRA2)
   L-Allo-threonine => Glycine + Acetaldehyde  (cytoplasm)
   Genes: fig|222.277.peg.3319 or fig|222.277.peg.2620

17. L-allo-threonine dehydrogenase (ATHRDHr), EC 1.1.1.381
   NADP+ + L-Allo-threonine <=> H+ + L-2-Amino-3-oxobutanoate + NADPH  (cytoplasm)
   Genes: fig|222.277.peg.3573

18. L-2-amino-3-oxobutanoate decarboxylation (spontaneous) (AOBUTDs), EC 1.1.1.381
   H+ + L-2-Amino-3-oxobutanoate => Aminoacetone + CO2  (cytoplasm)
   Genes: none (spontaneous)

19. Aminopropanol dehydrogenase reversible (APPLDHr), EC 2.3.1.37, 1.1.1.75
   H+ + Aminoacetone + NADH <=> NAD+ + 1-Aminopropan-2-ol  (cytoplasm)
   Genes: fig|222.277.peg.5749